One subsystem of SRR22360839_bin.3 (ParkinsonLab/Chicken_microbiome), a genome-scale metabolic model of an organism or community that the file does not name: 4 reactions and 1 gene.

1. Butanoyl-CoA:oxygen 2-oxidoreductase, EC 1.3.8.1
   Crotonyl-CoA + FADH2 => H+ + FAD + Butyryl-CoA  (cytosol)
   Genes: k141_60474_1_1020

2. 2-Methylpropanoyl-CoA:oxygen 2,3-oxidoreductase, EC 1.3.8.1
   O2 + 2 Isobutyryl-CoA => 2 H2O + 2 Methacrylyl-CoA  (cytosol)
   Genes: k141_60474_1_1020

3. (S)-2-methylbutanoyl-CoA:oxygen 2,3-oxidoreductase, EC 1.3.8.1
   O2 + 2 2-Methylbutyryl-CoA => 2 H2O + 2 Tiglyl-CoA  (cytosol)
   Genes: k141_60474_1_1020

4. Hexanoyl-CoA:(acceptor) 2,3-oxidoreductase, EC 1.3.8.1
   H+ + FAD + Hexanoyl-CoA <=> FADH2 + (2E)-Hexenoyl-CoA  (cytosol)
   Genes: k141_60474_1_1020

Subsystem: beta-alanine biosynthesis II